# Biosynthesis of amino acids - Flavobacterium acetivorans
KEGG pathway fav01230
Organism: Flavobacterium acetivorans (Prokaryotes > Bacteria > Bacteroidota > Flavobacterium)
The steps and any description are KEGG's general ones. This genome's genes are matched to them by orthology.
Only part of this genome's gene assignments is listed here.
Class: Pathway map

[Valine/isoleucine biosynthesis, pyruvate => valine / 2-oxobutanoate => isoleucine (module M00019, complete in this genome)]
(1) Pyruvate => (S)-2-Acetolactate. (S)-2-Acetolactate + CO2 <=> 2 Pyruvate (R00226, EC 2.2.1.6). Catalysed by acetolactate synthase I/II/III large subunit: ilvB (LNP19_12335); acetolactate synthase I/III small subunit: ilvN (LNP19_07235), ilvN (LNP19_12330).
(2) (S)-2-Acetolactate <=> 3-Hydroxy-3-methyl-2-oxobutanoic acid (R05071, EC 1.1.1.86). Catalysed by ketol-acid reductoisomerase: ilvC (LNP19_12325).
(3) 3-Hydroxy-3-methyl-2-oxobutanoic acid => (R)-2,3-Dihydroxy-3-methylbutanoate. (R)-2,3-Dihydroxy-3-methylbutanoate + NADP+ <=> 3-Hydroxy-3-methyl-2-oxobutanoic acid + NADPH + H+ (R04440, EC 1.1.1.86). Catalysed by ketol-acid reductoisomerase: ilvC.
Alternative to steps 2-3: (S)-2-Acetolactate => (R)-2,3-Dihydroxy-3-methylbutanoate. (R)-2,3-Dihydroxy-3-methylbutanoate + NADP+ <=> (S)-2-Acetolactate + NADPH + H+ (R04439, EC 1.1.1.86). Catalysed by ketol-acid reductoisomerase: ilvC.
(4) (R)-2,3-Dihydroxy-3-methylbutanoate => 3-Methyl-2-oxobutanoic acid. (R)-2,3-Dihydroxy-3-methylbutanoate <=> 3-Methyl-2-oxobutanoic acid + H2O (R04441, EC 4.2.1.9). Catalysed by dihydroxy-acid dehydratase: ilvD (LNP19_12340).
(5) 3-Methyl-2-oxobutanoic acid <=> L-Valine. Reaction R01214.
(6) New starting compound: 2-Oxobutanoate => (S)-2-Aceto-2-hydroxybutanoate. Pyruvate + 2-Oxobutanoate <=> (S)-2-Aceto-2-hydroxybutanoate + CO2 (R08648, EC 2.2.1.6). Catalysed by acetolactate synthase I/II/III large subunit: ilvB; acetolactate synthase I/III small subunit: ilvN.
(7) (S)-2-Aceto-2-hydroxybutanoate <=> (R)-3-Hydroxy-3-methyl-2-oxopentanoate (R05069, EC 1.1.1.86). Catalysed by ketol-acid reductoisomerase: ilvC.
(8) (R)-3-Hydroxy-3-methyl-2-oxopentanoate => (R)-2,3-Dihydroxy-3-methylpentanoate. (R)-2,3-Dihydroxy-3-methylpentanoate + NADP+ <=> (R)-3-Hydroxy-3-methyl-2-oxopentanoate + NADPH + H+ (R05068, EC 1.1.1.86). Catalysed by ketol-acid reductoisomerase: ilvC.
(9) (R)-2,3-Dihydroxy-3-methylpentanoate => (S)-3-Methyl-2-oxopentanoic acid. (R)-2,3-Dihydroxy-3-methylpentanoate <=> (S)-3-Methyl-2-oxopentanoic acid + H2O (R05070, EC 4.2.1.9). Catalysed by dihydroxy-acid dehydratase: ilvD.
(10) (S)-3-Methyl-2-oxopentanoic acid <=> L-Isoleucine. Reaction R02199.

[Histidine biosynthesis, PRPP => histidine (module M00026, complete in this genome)]
(1) 5-Phospho-alpha-D-ribose 1-diphosphate => 1-(5-Phospho-D-ribosyl)-ATP. 1-(5-Phospho-D-ribosyl)-ATP + Diphosphate <=> ATP + 5-Phospho-alpha-D-ribose 1-diphosphate (R01071, EC 2.4.2.17). Catalysed by ATP phosphoribosyltransferase: hisG (LNP19_12120).
(2) 1-(5-Phospho-D-ribosyl)-ATP => Phosphoribosyl-AMP. 1-(5-Phospho-D-ribosyl)-ATP + H2O <=> Phosphoribosyl-AMP + Diphosphate (R04035, EC 3.6.1.31). Catalysed by phosphoribosyl-AMP cyclohydrolase / phosphoribosyl-ATP pyrophosphohydrolase: hisIE (LNP19_12155).
(3) Phosphoribosyl-AMP => 5-(5-Phospho-D-ribosylaminoformimino)-1-(5-phosphoribosyl)-imidazole-4-carboxamide. Phosphoribosyl-AMP + H2O <=> 5-(5-Phospho-D-ribosylaminoformimino)-1-(5-phosphoribosyl)-imidazole-4-carboxamide (R04037, EC 3.5.4.19). Catalysed by phosphoribosyl-AMP cyclohydrolase / phosphoribosyl-ATP pyrophosphohydrolase: hisIE.
(4) 5-(5-Phospho-D-ribosylaminoformimino)-1-(5-phosphoribosyl)-imidazole-4-carboxamide <=> N-(5'-Phospho-D-1'-ribulosylformimino)-5-amino-1-(5''-phospho-D-ribosyl)-4-imidazolecarboxamide (R04640, EC 5.3.1.16). Catalysed by phosphoribosylformimino-5-aminoimidazole carboxamide ribotide isomerase: hisA (LNP19_12145).
(5) N-(5'-Phospho-D-1'-ribulosylformimino)-5-amino-1-(5''-phospho-D-ribosyl)-4-imidazolecarboxamide => D-erythro-1-(Imidazol-4-yl)glycerol 3-phosphate. N-(5'-Phospho-D-1'-ribulosylformimino)-5-amino-1-(5''-phospho-D-ribosyl)-4-imidazolecarboxamide + L-Glutamine <=> D-erythro-1-(Imidazol-4-yl)glycerol 3-phosphate + 1-(5'-Phosphoribosyl)-5-amino-4-imidazolecarboxamide + L-Glutamate (R04558, EC 4.3.2.10). Catalysed by imidazole glycerol-phosphate synthase subunit HisF: hisF (LNP19_12150); imidazole glycerol-phosphate synthase subunit HisH: hisH (LNP19_12140).
(6) D-erythro-1-(Imidazol-4-yl)glycerol 3-phosphate => 3-(Imidazol-4-yl)-2-oxopropyl phosphate. D-erythro-1-(Imidazol-4-yl)glycerol 3-phosphate <=> 3-(Imidazol-4-yl)-2-oxopropyl phosphate + H2O (R03457, EC 4.2.1.19). Catalysed by imidazoleglycerol-phosphate dehydratase / histidinol-phosphatase: hisB (LNP19_12135).
(7) 3-(Imidazol-4-yl)-2-oxopropyl phosphate => L-Histidinol phosphate. L-Histidinol phosphate + 2-Oxoglutarate <=> 3-(Imidazol-4-yl)-2-oxopropyl phosphate + L-Glutamate (R03243, EC 2.6.1.9). Catalysed by histidinol-phosphate aminotransferase: hisC (LNP19_12130).
(8) L-Histidinol phosphate => L-Histidinol. L-Histidinol phosphate + H2O <=> L-Histidinol + Orthophosphate (R03013, EC 3.1.3.15). Catalysed by imidazoleglycerol-phosphate dehydratase / histidinol-phosphatase: hisB.
(9) L-Histidinol => L-Histidinal. L-Histidinol + NAD+ <=> L-Histidinal + NADH + H+ (R03012, EC 1.1.1.23). Catalysed by histidinol dehydrogenase: hisD (LNP19_12125).
(10) L-Histidinal => L-Histidine. L-Histidinal + H2O + NAD+ <=> L-Histidine + NADH + H+ (R01163, EC 1.1.1.23). Catalysed by histidinol dehydrogenase: hisD.

[Lysine biosynthesis, DAP aminotransferase pathway, aspartate => lysine (module M00527, complete in this genome)]
(1) L-Aspartate => 4-Phospho-L-aspartate. ATP + L-Aspartate <=> ADP + 4-Phospho-L-aspartate (R00480, EC 2.7.2.4). Catalysed by bifunctional aspartokinase / homoserine dehydrogenase 1: thrA (LNP19_02550), thrA (LNP19_09740).
(2) 4-Phospho-L-aspartate => L-Aspartate 4-semialdehyde. Reaction R02291.
(3) L-Aspartate 4-semialdehyde => (2S,4S)-4-Hydroxy-2,3,4,5-tetrahydrodipicolinate. L-Aspartate 4-semialdehyde + Pyruvate <=> (2S,4S)-4-Hydroxy-2,3,4,5-tetrahydrodipicolinate + H2O (R10147, EC 4.3.3.7). Catalysed by 4-hydroxy-tetrahydrodipicolinate synthase: dapA (LNP19_13790).
(4) (2S,4S)-4-Hydroxy-2,3,4,5-tetrahydrodipicolinate => 2,3,4,5-Tetrahydrodipicolinate. 2,3,4,5-Tetrahydrodipicolinate + NAD+ + H2O <=> (2S,4S)-4-Hydroxy-2,3,4,5-tetrahydrodipicolinate + NADH + H+ (R04198, EC 1.17.1.8). Catalysed by 4-hydroxy-tetrahydrodipicolinate reductase: dapB (LNP19_00825). Alternatively: 2,3,4,5-Tetrahydrodipicolinate + NADP+ + H2O <=> (2S,4S)-4-Hydroxy-2,3,4,5-tetrahydrodipicolinate + NADPH + H+ (R04199, EC 1.17.1.8). Catalysed by 4-hydroxy-tetrahydrodipicolinate reductase: dapB.
(5) 2,3,4,5-Tetrahydrodipicolinate => LL-2,6-Diaminoheptanedioate. Reaction R07613.
(6) LL-2,6-Diaminoheptanedioate <=> meso-2,6-Diaminoheptanedioate (R02735, EC 5.1.1.7). Catalysed by diaminopimelate epimerase: dapF (LNP19_00095).
(7) meso-2,6-Diaminoheptanedioate => L-Lysine. meso-2,6-Diaminoheptanedioate <=> L-Lysine + CO2 (R00451, EC 4.1.1.20). Catalysed by diaminopimelate decarboxylase: lysA (LNP19_07825).

[Glycolysis, core module involving three-carbon compounds (module M00002, complete in this genome)]
(1) Glycerone phosphate <=> D-Glyceraldehyde 3-phosphate. D-Glyceraldehyde 3-phosphate <=> Glycerone phosphate (R01015, EC 5.3.1.1). Catalysed by triosephosphate isomerase (TIM): tpiA (LNP19_13905).
(2) D-Glyceraldehyde 3-phosphate <=> 3-Phospho-D-glyceroyl phosphate. Reaction R01061 or R01063.
(3) 3-Phospho-D-glyceroyl phosphate <=> 3-Phospho-D-glycerate. Reaction R01512.
(4) 3-Phospho-D-glycerate <=> 2-Phospho-D-glycerate. 2-Phospho-D-glycerate <=> 3-Phospho-D-glycerate (R01518, EC 5.4.2.12). Catalysed by 2,3-bisphosphoglycerate-independent phosphoglycerate mutase: gpmI (LNP19_06690).
(5) 2-Phospho-D-glycerate <=> Phosphoenolpyruvate. 2-Phospho-D-glycerate <=> Phosphoenolpyruvate + H2O (R00658, EC 4.2.1.11). Catalysed by enolase 1/2/3: eno (LNP19_01775).
(6) Phosphoenolpyruvate => Pyruvate. ATP + Pyruvate <=> ADP + Phosphoenolpyruvate (R00200, EC 2.7.1.40). Catalysed by pyruvate kinase: pyk (LNP19_03495).

[Pentose phosphate pathway, non-oxidative phase, fructose-6P => ribose-5P (module M00007, complete in this genome)]
(1) D-Fructose 6-phosphate + D-Glyceraldehyde 3-phosphate <=> D-Erythrose 4-phosphate + D-Xylulose 5-phosphate. Reaction R01067.
(2) D-Erythrose 4-phosphate + D-Fructose 6-phosphate <=> Sedoheptulose 7-phosphate + D-Glyceraldehyde 3-phosphate. Sedoheptulose 7-phosphate + D-Glyceraldehyde 3-phosphate <=> D-Erythrose 4-phosphate + D-Fructose 6-phosphate (R08575, EC 2.2.1.2). Catalysed by transaldolase: fsa (LNP19_10265).
(3) Sedoheptulose 7-phosphate + D-Glyceraldehyde 3-phosphate <=> D-Ribose 5-phosphate + D-Xylulose 5-phosphate. Reaction R01641.
(4) D-Xylulose 5-phosphate <=> D-Ribulose 5-phosphate. D-Ribulose 5-phosphate <=> D-Xylulose 5-phosphate (R01529, EC 5.1.3.1). Catalysed by ribulose-phosphate 3-epimerase: rpe (LNP19_06920).
(5) D-Ribulose 5-phosphate <=> D-Ribose 5-phosphate. D-Ribose 5-phosphate <=> D-Ribulose 5-phosphate (R01056, EC 5.3.1.6). Catalysed by ribose 5-phosphate isomerase B: rpiB (LNP19_04180).

[Isoleucine biosynthesis, pyruvate => 2-oxobutanoate (module M00535, complete in this genome)]
(1) Pyruvate => (R)-2-Methylmalate. Reaction R07399.
(2) (R)-2-Methylmalate => 2-Methylmaleate. (R)-2-Methylmalate <=> 2-Methylmaleate + H2O (R03896, EC 4.2.1.35). Catalysed by 3-isopropylmalate/(R)-2-methylmalate dehydratase large subunit: leuC (LNP19_05410); 3-isopropylmalate/(R)-2-methylmalate dehydratase small subunit: leuD (LNP19_05405).
(3) 2-Methylmaleate => D-erythro-3-Methylmalate. 2-Methylmaleate + H2O <=> D-erythro-3-Methylmalate (R03898, EC 4.2.1.35). Catalysed by 3-isopropylmalate/(R)-2-methylmalate dehydratase large subunit: leuC; 3-isopropylmalate/(R)-2-methylmalate dehydratase small subunit: leuD.
(4) D-erythro-3-Methylmalate => 2-Oxobutanoate. 2-Oxobutanoate + CO2 + NADH + H+ <=> D-erythro-3-Methylmalate + NAD+ (R00994, EC 1.1.1.85). Catalysed by 3-isopropylmalate dehydrogenase: leuB (LNP19_05395), leuB (LNP19_12345).

[Cysteine biosynthesis, homocysteine + serine => cysteine (module M00338, complete in this genome)]
(1) L-Serine + L-Homocysteine => L-Cystathionine. L-Serine + L-Homocysteine <=> L-Cystathionine + H2O (R01290, EC 4.2.1.22). Catalysed by cystathionine beta-synthase: LNP19_07365.
(2) L-Cystathionine => L-Cysteine. L-Cystathionine + H2O <=> L-Cysteine + Ammonia + 2-Oxobutanoate (R01001, EC 4.4.1.1). Catalysed by cystathionine gamma-lyase: LNP19_03620.

[Proline biosynthesis, glutamate => proline (module M00015, complete in this genome)]
(1) L-Glutamate => L-Glutamyl 5-phosphate. ATP + L-Glutamate <=> ADP + L-Glutamyl 5-phosphate (R00239, EC 2.7.2.11). Catalysed by glutamate 5-kinase: proB (LNP19_13600).
(2) L-Glutamyl 5-phosphate => L-Glutamate 5-semialdehyde. Reaction R03313.
(3) L-Glutamate 5-semialdehyde => (S)-1-Pyrroline-5-carboxylate. L-Glutamate 5-semialdehyde <=> (S)-1-Pyrroline-5-carboxylate + H2O (R03314). Non-enzymatic.
(4) (S)-1-Pyrroline-5-carboxylate => L-Proline. L-Proline + NADP+ <=> (S)-1-Pyrroline-5-carboxylate + NADPH + H+ (R01251, EC 1.5.1.2). Catalysed by pyrroline-5-carboxylate reductase: proC (LNP19_04750).

[Methionine biosynthesis, aspartate => homoserine => methionine (module M00017, partly present)]
(1) L-Aspartate => 4-Phospho-L-aspartate. Reaction R00480 (thrA), as in step 1 of module M00527.
(2) 4-Phospho-L-aspartate => L-Aspartate 4-semialdehyde. Reaction R02291.
(3) L-Aspartate 4-semialdehyde => L-Homoserine. L-Homoserine + NAD+ <=> L-Aspartate 4-semialdehyde + NADH + H+ (R01773, EC 1.1.1.3). Catalysed by bifunctional aspartokinase / homoserine dehydrogenase 1: thrA. Alternatively: L-Homoserine + NADP+ <=> L-Aspartate 4-semialdehyde + NADPH + H+ (R01775, EC 1.1.1.3). Catalysed by bifunctional aspartokinase / homoserine dehydrogenase 1: thrA.
(4) L-Homoserine => O-Succinyl-L-homoserine. Reaction R01777.
(5) O-Succinyl-L-homoserine => L-Cystathionine. Reaction R03260.
(6) From the product of step 3: L-Homoserine => O-Phospho-L-homoserine. ATP + L-Homoserine <=> ADP + O-Phospho-L-homoserine (R01771, EC 2.7.1.39). Catalysed by homoserine kinase: LNP19_09735.
(7) O-Phospho-L-homoserine => L-Cystathionine. Reaction R13363.
(8) L-Cystathionine => L-Homocysteine. Reaction R01286.
(9) L-Homocysteine => L-Methionine. 5-Methyltetrahydrofolate + L-Homocysteine <=> Tetrahydrofolate + L-Methionine (R00946, EC 2.1.1.13). Catalysed by 5-methyltetrahydrofolate--homocysteine methyltransferase: metH (LNP19_02480).

[Ornithine biosynthesis, glutamate => ornithine (module M00028, partly present)]
(1) L-Glutamate => N-Acetyl-L-glutamate. Reaction R00259.
(2) N-Acetyl-L-glutamate => N-Acetyl-L-glutamate 5-phosphate. ATP + N-Acetyl-L-glutamate <=> ADP + N-Acetyl-L-glutamate 5-phosphate (R02649, EC 2.7.2.8). Catalysed by acetylglutamate kinase: argB (LNP19_13610).
(3) N-Acetyl-L-glutamate 5-phosphate => N-Acetyl-L-glutamate 5-semialdehyde. N-Acetyl-L-glutamate 5-semialdehyde + Orthophosphate + NADP+ <=> N-Acetyl-L-glutamate 5-phosphate + NADPH + H+ (R03443, EC 1.2.1.38). Catalysed by N-acetyl-gamma-glutamyl-phosphate reductase: argC (LNP19_13585).
(4) N-Acetyl-L-glutamate 5-semialdehyde => N-Acetylornithine. N-Acetylornithine + 2-Oxoglutarate <=> N-Acetyl-L-glutamate 5-semialdehyde + L-Glutamate (R02283, EC 2.6.1.11). Catalysed by acetylornithine/N-succinyldiaminopimelate aminotransferase: LNP19_08675.
(5) N-Acetylornithine => L-Ornithine. Reaction R00669 or R02282.

[Serine biosynthesis, glycerate-3P => serine (module M00020, partly present)]
(1) 3-Phospho-D-glycerate <=> 3-Phosphonooxypyruvate. 3-Phospho-D-glycerate + NAD+ <=> 3-Phosphonooxypyruvate + NADH + H+ (R01513, EC 1.1.1.95). Catalysed by D-3-phosphoglycerate dehydrogenase / 2-oxoglutarate reductase: serA (LNP19_07100).
(2) 3-Phosphonooxypyruvate <=> O-Phospho-L-serine. O-Phospho-L-serine + 2-Oxoglutarate <=> 3-Phosphonooxypyruvate + L-Glutamate (R04173, EC 2.6.1.52). Catalysed by phosphoserine aminotransferase: serC (LNP19_14525).
(3) O-Phospho-L-serine => L-Serine. Reaction R00582.

[Formaldehyde assimilation, ribulose monophosphate pathway (module M00345, partly present)]
(1) D-Ribulose 5-phosphate + Formaldehyde <=> D-arabino-Hex-3-ulose 6-phosphate. Reaction R05338.
(2) D-arabino-Hex-3-ulose 6-phosphate <=> D-Fructose 6-phosphate. Reaction R05339.
(3) D-Fructose 6-phosphate <=> D-Fructose 1,6-bisphosphate. ATP + D-Fructose 6-phosphate <=> ADP + D-Fructose 1,6-bisphosphate (R00756, EC 2.7.1.11). Catalysed by 6-phosphofructokinase 1: pfkA (LNP19_14230).
(4) D-Fructose 1,6-bisphosphate <=> D-Glyceraldehyde 3-phosphate. D-Fructose 1,6-bisphosphate <=> Glycerone phosphate + D-Glyceraldehyde 3-phosphate (R01068, EC 4.1.2.13). Catalysed by fructose-bisphosphate aldolase, class II: fbaA (LNP19_02665).

[Further reactions]
N-Succinyl-2-L-amino-6-oxoheptanedioate => N-Succinyl-LL-2,6-diaminoheptanedioate. N-Succinyl-LL-2,6-diaminoheptanedioate + 2-Oxoglutarate <=> N-Succinyl-2-L-amino-6-oxoheptanedioate + L-Glutamate (R04475, EC 2.6.1.17). Catalysed by acetylornithine/N-succinyldiaminopimelate aminotransferase: LNP19_08675.
N-(L-Arginino)succinate => L-Arginine + Fumarate. N-(L-Arginino)succinate <=> Fumarate + L-Arginine (R01086, EC 4.3.2.1). Catalysed by argininosuccinate lyase: argH (LNP19_13620).
2-Dehydro-3-deoxy-D-arabino-heptonate 7-phosphate => 3-Dehydroquinate. 2-Dehydro-3-deoxy-D-arabino-heptonate 7-phosphate <=> 3-Dehydroquinate + Orthophosphate (R03083, EC 4.2.3.4). Catalysed by 3-dehydroquinate synthase: aroB (LNP19_12975).
3-Dehydroquinate => 3-Dehydroshikimate. 3-Dehydroquinate <=> 3-Dehydroshikimate + H2O (R03084, EC 4.2.1.10). Catalysed by 3-dehydroquinate dehydratase II: aroQ (LNP19_00670).
Shikimate 3-phosphate => 5-O-(1-Carboxyvinyl)-3-phosphoshikimate. Phosphoenolpyruvate + Shikimate 3-phosphate <=> Orthophosphate + 5-O-(1-Carboxyvinyl)-3-phosphoshikimate (R03460, EC 2.5.1.19). Catalysed by 3-phosphoshikimate 1-carboxyvinyltransferase: aroA (LNP19_02395).
5-O-(1-Carboxyvinyl)-3-phosphoshikimate => Chorismate. 5-O-(1-Carboxyvinyl)-3-phosphoshikimate <=> Chorismate + Orthophosphate (R01714, EC 4.2.3.5). Catalysed by chorismate synthase: aroC (LNP19_10210).
L-Threonine => 2-Oxobutanoate. L-Threonine <=> 2-Oxobutanoate + Ammonia (R00996, EC 4.3.1.19). Catalysed by threonine dehydratase: ilvA (LNP19_07230).
L-Methionine => S-Adenosyl-L-methionine. Orthophosphate + Diphosphate + S-Adenosyl-L-methionine <=> ATP + L-Methionine + H2O (R00177, EC 2.5.1.6). Catalysed by S-adenosylmethionine synthetase: metK (LNP19_02570).
1-(2-Carboxyphenylamino)-1-deoxy-D-ribulose 5-phosphate => Indoleglycerol phosphate. 1-(2-Carboxyphenylamino)-1-deoxy-D-ribulose 5-phosphate <=> Indoleglycerol phosphate + CO2 + H2O (R03508, EC 4.1.1.48). Catalysed by indole-3-glycerol phosphate synthase: trpC (LNP19_08875).
Indoleglycerol phosphate => L-Tryptophan. L-Serine + Indoleglycerol phosphate <=> L-Tryptophan + D-Glyceraldehyde 3-phosphate + H2O (R02722, EC 4.2.1.20). Catalysed by tryptophan synthase alpha chain: trpA (LNP19_08855).
O-Phospho-L-homoserine => L-Threonine. O-Phospho-L-homoserine + H2O <=> L-Threonine + Orthophosphate (R01466, EC 4.2.3.1). Catalysed by threonine synthase: thrC (LNP19_09730).
Phenylpyruvate => L-Phenylalanine. L-Phenylalanine + 2-Oxoglutarate <=> Phenylpyruvate + L-Glutamate (R00694, EC 2.6.1.9). Catalysed by histidinol-phosphate aminotransferase: hisC.
3-(4-Hydroxyphenyl)pyruvate => L-Tyrosine. L-Tyrosine + 2-Oxoglutarate <=> 3-(4-Hydroxyphenyl)pyruvate + L-Glutamate (R00734, EC 2.6.1.9). Catalysed by histidinol-phosphate aminotransferase: hisC.
Pyruvate => Oxaloacetate. ATP + Pyruvate + HCO3- <=> ADP + Orthophosphate + Oxaloacetate (R00344, EC 6.4.1.1). Catalysed by pyruvate carboxylase subunit A: accC (LNP19_08260).
alpha-Isopropylmalate => (2R,3S)-3-Isopropylmalate. (2R,3S)-3-Isopropylmalate <=> alpha-Isopropylmalate (R10170, EC 4.2.1.33). Catalysed by 3-isopropylmalate/(R)-2-methylmalate dehydratase large subunit: leuC; 3-isopropylmalate/(R)-2-methylmalate dehydratase small subunit: leuD.
(2R,3S)-3-Isopropylmalate => 4-Methyl-2-oxopentanoate. (2R,3S)-3-Isopropylmalate + NAD+ <=> 4-Methyl-2-oxopentanoate + CO2 + NADH + H+ (R10052, EC 1.1.1.85). Catalysed by 3-isopropylmalate dehydrogenase: leuB.
L-Aspartate => L-Asparagine. ATP + L-Aspartate + L-Glutamine + H2O <=> AMP + Diphosphate + L-Asparagine + L-Glutamate (R00578, EC 6.3.5.4). Catalysed by asparagine synthase (glutamine-hydrolysing): asnB (LNP19_15180).
L-Glutamine => L-Glutamate. 2 L-Glutamate + NADP+ <=> L-Glutamine + 2-Oxoglutarate + NADPH + H+ (R00114, EC 1.4.1.13). Catalysed by glutamate synthase (NADPH) large chain: gltB (LNP19_07835).
L-Serine => Pyruvate. L-Serine <=> Pyruvate + Ammonia (R00220, EC 4.3.1.19). Catalysed by threonine dehydratase: ilvA.
(S)-1-Pyrroline-5-carboxylate => L-Proline. L-Proline + NAD+ <=> (S)-1-Pyrroline-5-carboxylate + NADH + H+ (R01248, EC 1.5.1.2). Catalysed by pyrroline-5-carboxylate reductase: proC.
O-Acetyl-L-serine => S-Sulfo-L-cysteine. O-Acetyl-L-serine + Thiosulfate <=> S-Sulfo-L-cysteine + Acetate (R03132, EC 2.5.1.144). Catalysed by S-sulfo-L-cysteine synthase (O-acetyl-L-serine-dependent): cysM (LNP19_14400).
L-Histidinol => L-Histidine. L-Histidinol + 2 NAD+ + H2O <=> L-Histidine + 2 NADH + 2 H+ (R01158, EC 1.1.1.23). Catalysed by histidinol dehydrogenase: hisD.

[Modules complete in this genome]
Lysine biosynthesis, DAP aminotransferase pathway, aspartate => lysine (M00527)
Valine/isoleucine biosynthesis, pyruvate => valine / 2-oxobutanoate => isoleucine (M00019)
Tryptophan biosynthesis, chorismate => tryptophan (M00023)
Histidine biosynthesis, PRPP => histidine (M00026)
Cysteine biosynthesis, homocysteine + serine => cysteine (M00338)
Glycolysis, core module involving three-carbon compounds (M00002)
Pentose phosphate pathway, non-oxidative phase, fructose-6P => ribose-5P (M00007)
Proline biosynthesis, glutamate => proline (M00015)
Isoleucine biosynthesis, pyruvate => 2-oxobutanoate (M00535)
Isoleucine biosynthesis, threonine => 2-oxobutanoate => isoleucine (M00570)
Leucine biosynthesis, 2-oxoisovalerate => 2-oxoisocaproate (M00432)
